Porphyrin and chlorophyll metabolism in Prevotella denticola
Subsystem of 28129.60 (emmamglass/PATHGENN), a genome-scale metabolic model of Prevotella denticola. It holds 13 reactions and 13 genes.
The model file names no subsystems; reactions are grouped by the subsystem or pathway that their identifiers have in BiGG, VMH, KEGG or MetaCyc, so a group may be only a fragment of its pathway.
The model names genes by KEGG entries, such as bpl:BURPS1106A_1037. These are probably homologs, not this organism's own genes.

- Nicotinate ribonucleotide + Dimethylbenzimidazole <-> Niacin + alpha-Ribazole 5'-phosphate + H+ in the cytosol. CobT (EC 2.4.2.21), encoded by bpl:BURPS1106A_1037.
- Cobalt-precorrin 5B + S-Adenosyl-L-methionine <-> S-Adenosyl-homocysteine + Cobalt-precorrin 6 + H+ in the cytosol. S-Adenosyl-L-Methionine:Cobalt-Precorrin-5B (C1)-Methyltransferase (EC 2.1.1.195), encoded by fpra:CG447_11805 or pth:PTH_0951.
- Precorrin 3B + S-Adenosyl-L-methionine <-> Precorrin 4 + S-Adenosyl-homocysteine + 2 H+ in the cytosol. S-Adenosyl-L-methionine:precorrin-3B C17-methyltransferase (EC 2.1.1.131), encoded by ful:C4N20_15045.
- Cobalt-precorrin 3 + S-Adenosyl-L-methionine <-> Cobalt-precorrin 4 + S-Adenosyl-homocysteine + H+ in the cytosol. precorrin-3B C17-methyltransferase (EC 2.1.1.131), encoded by ful:C4N20_15045.
- 4 Fe2+ + O2 + 4 H+ <-> 4 fe3 + 2 H2O in the cytosol. Ferroxidase, Iron Ii:Oxygen Oxidoreductase (EC 1.16.3.1), encoded by rdn:HMPREF0733_10957.
- Cobinamide + ATP <-> Triphosphate + Adenosyl cobinamide in the cytosol. ATP:cobinamide Cobeta-adenosyltransferase (EC 2.5.1.17), encoded by pfus:ADJ77_05065.
- Cob(I)yrinate diamide + ATP <-> Adenosyl cobyrinate diamide + Triphosphate in the cytosol. ATP:cob(I)yrinic acid-a,c-diamide Cobeta-adenosyltransferase (EC 2.5.1.17), encoded by pfus:ADJ77_05065.
- Cbl + ATP <-> Calomide + Triphosphate in the cytosol. Atp:Cob(I)Alamin Co-Beta-Adenosyltransferase (EC 2.5.1.17), encoded by pfus:ADJ77_05065.
- CoproporphyrinogenIII + 2 S-Adenosyl-L-methionine <-> ProtoporphyrinogenIX + 2 5'-Deoxyadenosine + 2 CO2 + 2 L-Methionine in the cytosol. Coproporphyrinogen-Iii:S-Adenosyl-L-Methionine Oxidoreductase(Decarboxylating) (EC 1.3.98.3, 1.3.99.22), encoded by csr:Cspa_c34350 or dys:G7050_03970.
- Hydroxymethylbilane <-> UroporphyrinogenIII + H2O in the cytosol. Hydroxymethylbilane hydro-lyase(cyclizing) (EC 4.2.1.75), encoded by ial:IALB_0540 or pdn:HMPREF9137_0433.
- Mg + Protoporphyrin + H2O + ATP <-> Mg-protoporphyrin IX + ADP + Phosphate + 3 H+ in the cytosol. Magnesium-protoporphyrin IX chelatase (EC 6.6.1.1), encoded by tid:Thein_1998 or mka:MK0192.
- Chlorophyllide + 2 H+ + Reducedferredoxin <-> 2-deacetyl-2-vinyl bacteriochlorophyllide a + Oxidizedferredoxin in the cytosol. 3-vinylbacteriochlorophyllide-a:ferredoxin oxidoreductase, encoded by cte:CT1423.
- 2-devinyl-2-hydroxyethylchlorophyllide a + 2 H+ + Reducedferredoxin <-> 3-Hydroxyethylbacteriochlorophyllide a + Oxidizedferredoxin in the cytosol. 3-hydroxyethylbacteriochlorophyllide-a:ferredoxin oxidoreductase, encoded by cte:CT1423.